A KEGG organism pathway
Organism: Oenococcus sp. UCMA 16435 (Prokaryotes > Bacteria > Bacilli > Oenococcus)
The steps and any description are KEGG's general ones. This genome's genes are matched to them by orthology.

## Reaction sequence 1
1. D-Glucose 1-phosphate => dTDP-glucose. dTTP + D-Glucose 1-phosphate <=> Diphosphate + dTDP-glucose (R02328, EC 2.7.7.24). Catalysed by glucose-1-phosphate thymidylyltransferase: rfbA (DSM07_03060).
2. dTDP-glucose => dTDP-4-oxo-6-deoxy-D-glucose. dTDP-glucose <=> dTDP-4-oxo-6-deoxy-D-glucose + H2O (R06513, EC 4.2.1.46). Catalysed by dTDP-glucose 4,6-dehydratase: rfbB (DSM07_03050).
3. dTDP-4-oxo-6-deoxy-D-glucose <=> dTDP-4-dehydro-beta-L-rhamnose (R06514, EC 5.1.3.13). Catalysed by dTDP-4-dehydrorhamnose 3,5-epimerase: rfbC (DSM07_03055).
4. dTDP-4-dehydro-beta-L-rhamnose => dTDP-L-rhamnose. dTDP-L-rhamnose + NADP+ <=> dTDP-4-dehydro-beta-L-rhamnose + NADPH + H+ (R02777, EC 1.1.1.133). Catalysed by dTDP-4-dehydrorhamnose reductase: rfbD (DSM07_03040).

## Reaction sequence 2
1. alpha-D-Glucose => alpha-D-Glucose 6-phosphate. ATP + alpha-D-Glucose <=> ADP + alpha-D-Glucose 6-phosphate (R01786, EC 2.7.1.2). Catalysed by glucokinase: DSM07_01385.
2. alpha-D-Glucose 6-phosphate => D-Glucose 1-phosphate. D-Glucose 1-phosphate <=> alpha-D-Glucose 6-phosphate (R00959, EC 5.4.2.2). Catalysed by phosphoglucomutase: DSM07_07200.
3. D-Glucose 1-phosphate => UDP-glucose. UTP + D-Glucose 1-phosphate <=> Diphosphate + UDP-glucose (R00289, EC 2.7.7.9). Catalysed by UTP--glucose-1-phosphate uridylyltransferase: galU (DSM07_08525).

## Reaction sequence 3
1. alpha-D-Galactose => alpha-D-Galactose 1-phosphate. ATP + alpha-D-Galactose <=> ADP + alpha-D-Galactose 1-phosphate (R01092, EC 2.7.1.6). Catalysed by galactokinase: DSM07_07040.
2. alpha-D-Galactose 1-phosphate => UDP-alpha-D-galactose. UDP-glucose + alpha-D-Galactose 1-phosphate <=> D-Glucose 1-phosphate + UDP-alpha-D-galactose (R00955, EC 2.7.7.12). Catalysed by UDPglucose--hexose-1-phosphate uridylyltransferase: DSM07_07035.

## Reaction sequence 4
1. UDP-glucose <=> UDP-alpha-D-galactose (R00291, EC 5.1.3.2). Catalysed by UDP-glucose 4-epimerase: galE (DSM07_02810).
2. UDP-alpha-D-galactose <=> UDP-alpha-D-galactofuranose (R00505, EC 5.4.99.9). Catalysed by UDP-galactopyranose mutase: glf (DSM07_04695).

## Reaction sequence 5 (genes listed for only part of it)
1. D-Fructose 6-phosphate => D-Glucosamine 6-phosphate. L-Glutamine + D-Fructose 6-phosphate <=> L-Glutamate + D-Glucosamine 6-phosphate (R00768, EC 2.6.1.16). Catalysed by glutamine---fructose-6-phosphate transaminase (isomerizing): glmS (DSM07_08865).
2. D-Glucosamine 6-phosphate => alpha-D-Glucosamine 1-phosphate. Reaction R02060. No gene is listed for this step.
3. alpha-D-Glucosamine 1-phosphate => N-Acetyl-alpha-D-glucosamine 1-phosphate. Acetyl-CoA + alpha-D-Glucosamine 1-phosphate <=> CoA + N-Acetyl-alpha-D-glucosamine 1-phosphate (R05332, EC 2.3.1.157). Catalysed by bifunctional UDP-N-acetylglucosamine pyrophosphorylase / glucosamine-1-phosphate N-acetyltransferase: DSM07_03645.
4. N-Acetyl-alpha-D-glucosamine 1-phosphate => UDP-N-acetyl-alpha-D-glucosamine. UTP + N-Acetyl-alpha-D-glucosamine 1-phosphate <=> Diphosphate + UDP-N-acetyl-alpha-D-glucosamine (R00416, EC 2.7.7.23). Catalysed by bifunctional UDP-N-acetylglucosamine pyrophosphorylase / glucosamine-1-phosphate N-acetyltransferase: DSM07_03645.
5. UDP-N-acetyl-alpha-D-glucosamine => UDP-N-acetyl-3-(1-carboxyvinyl)-D-glucosamine. Phosphoenolpyruvate + UDP-N-acetyl-alpha-D-glucosamine <=> UDP-N-acetyl-3-(1-carboxyvinyl)-D-glucosamine + Orthophosphate (R00660, EC 2.5.1.7). Catalysed by UDP-N-acetylglucosamine 1-carboxyvinyltransferase: DSM07_04995.
6. UDP-N-acetyl-3-(1-carboxyvinyl)-D-glucosamine => UDP-N-acetylmuramate. UDP-N-acetylmuramate + NAD+ <=> UDP-N-acetyl-3-(1-carboxyvinyl)-D-glucosamine + NADH + H+ (R03191, EC 1.3.1.98). Catalysed by UDP-N-acetylmuramate dehydrogenase: murB (DSM07_04225). Alternatively: UDP-N-acetylmuramate + NADP+ <=> UDP-N-acetyl-3-(1-carboxyvinyl)-D-glucosamine + NADPH + H+ (R03192, EC 1.3.1.98). Catalysed by UDP-N-acetylmuramate dehydrogenase: murB.

## Reaction sequence 6 (genes listed for only part of it)
1. D-Ribulose 5-phosphate => D-Arabinose 5-phosphate. D-Arabinose 5-phosphate <=> D-Ribulose 5-phosphate (R01530, EC 5.3.1.13). Catalysed by arabinose-5-phosphate isomerase: DSM07_09210.
2. D-Arabinose 5-phosphate => 3-Deoxy-D-manno-octulosonate 8-phosphate. 3-Deoxy-D-manno-octulosonate 8-phosphate + Orthophosphate <=> Phosphoenolpyruvate + D-Arabinose 5-phosphate + H2O (R03254, EC 2.5.1.55). Catalysed by 2-dehydro-3-deoxyphosphooctonate aldolase (KDO 8-P synthase): kdsA (DSM07_09205).
3. 3-Deoxy-D-manno-octulosonate 8-phosphate => 3-Deoxy-D-manno-octulosonate. Reaction R03350. No gene is listed for this step.
4. 3-Deoxy-D-manno-octulosonate => CMP-3-deoxy-D-manno-octulosonate. Reaction R03351. No gene is listed for this step.

## Further reactions
D-Fructose 6-phosphate <=> D-Mannose 6-phosphate. D-Mannose 6-phosphate <=> D-Fructose 6-phosphate (R00772, EC 5.3.1.8). Catalysed by mannose-6-phosphate isomerase: manA (DSM07_06780).
UDP-glucose => UDP-glucuronate. UDP-glucose + H2O + 2 NAD+ <=> UDP-glucuronate + 2 NADH + 2 H+ (R00286, EC 1.1.1.22). Catalysed by UDPglucose 6-dehydrogenase: DSM07_03475, DSM07_04650.
alpha-D-Glucose 6-phosphate <=> D-Fructose 6-phosphate (R13199, EC 5.3.1.9). Catalysed by glucose-6-phosphate isomerase: DSM07_08870.
UDP-L-arabinose <=> UDP-L-arabinofuranose (R09009, EC 5.4.99.9). Catalysed by UDP-galactopyranose mutase: glf.
D-Fructose => D-Fructose 6-phosphate. ATP + D-Fructose <=> ADP + D-Fructose 6-phosphate (R00760, EC 2.7.1.4). Catalysed by fructokinase: DSM07_00040, DSM07_04505.

The pathway described above: Biosynthesis of nucleotide sugars - Oenococcus sp. UCMA 16435
KEGG pathway oen01250
Class: Pathway map

## Modules complete in this genome
UDP-Glc biosynthesis, Glc => UDP-Glc (M00549)
UDP-Gal biosynthesis, Gal => UDP-Gal (M00554)
dTDP-L-Rha biosynthesis, Glc-1P => dTDP-L-Rha (M00793)
UDP-Galf biosynthesis, UDP-Glc => UDP-Galf (M01004)
